A KEGG organism pathway
Organism: Shewanella halifaxensis (Prokaryotes > Bacteria > other Gammaproteobacteria > Shewanella)
Derived from the reference map by orthology, which does not show that the pathway is active here.

## Reaction sequence 1
Step 1: ADP => dADP. dADP + Thioredoxin disulfide + H2O <=> Thioredoxin + ADP (R02017, EC 1.17.4.1). Catalysed by ribonucleoside-diphosphate reductase alpha chain: Shal_2036; ribonucleoside-diphosphate reductase beta chain: Shal_2035.
Step 2: dADP <=> dATP. ATP + dADP <=> ADP + dATP (R01137, EC 2.7.4.6). Catalysed by nucleoside-diphosphate kinase: Shal_1580.
Step 3: New starting compound: GDP => dGDP. dGDP + Thioredoxin disulfide + H2O <=> GDP + Thioredoxin (R02019, EC 1.17.4.1). Catalysed by ribonucleoside-diphosphate reductase alpha chain: Shal_2036; ribonucleoside-diphosphate reductase beta chain: Shal_2035.
Step 4: dGDP <=> dGTP. ATP + dGDP <=> ADP + dGTP (R01857, EC 2.7.4.6). Catalysed by nucleoside-diphosphate kinase: Shal_1580.
Step 5: New starting compound: CDP => dCDP. dCDP + Thioredoxin disulfide + H2O <=> Thioredoxin + CDP (R02024, EC 1.17.4.1). Catalysed by ribonucleoside-diphosphate reductase alpha chain: Shal_2036; ribonucleoside-diphosphate reductase beta chain: Shal_2035.
Step 6: dCDP <=> dCTP. ATP + dCDP <=> ADP + dCTP (R02326, EC 2.7.4.6). Catalysed by nucleoside-diphosphate kinase: Shal_1580.
Step 7: New starting compound: UDP <=> dUDP. dUDP + Thioredoxin disulfide + H2O <=> Thioredoxin + UDP (R02018, EC 1.17.4.1). Catalysed by ribonucleoside-diphosphate reductase alpha chain: Shal_2036; ribonucleoside-diphosphate reductase beta chain: Shal_2035.
Step 8: dUDP <=> dUTP. ATP + dUDP <=> ADP + dUTP (R02331, EC 2.7.4.6). Catalysed by nucleoside-diphosphate kinase: Shal_1580.

## Reaction sequence 2
Step 1: UDP <=> dUDP. Reaction R02018 (Shal_2036, Shal_2035), as in step 7 of reaction sequence 1.
Step 2: dUDP <=> dUTP. Reaction R02331 (Shal_1580), as in step 8 of reaction sequence 1.
Step 3: dUTP => dUMP. dUTP + H2O <=> dUMP + Diphosphate (R02100, EC 3.6.1.23). Catalysed by dUTP diphosphatase: Shal_0427.
Step 4: dUMP => dTMP. dUMP + 5,10-Methylenetetrahydrofolate <=> Dihydrofolate + dTMP (R02101, EC 2.1.1.45). Catalysed by thymidylate synthase: Shal_1070.
Step 5: dTMP => dTDP. ATP + dTMP <=> ADP + dTDP (R02094, EC 2.7.4.9). Catalysed by dTMP kinase: Shal_2376.
Step 6: dTDP <=> dTTP. ATP + dTDP <=> ADP + dTTP (R02093, EC 2.7.4.6). Catalysed by nucleoside-diphosphate kinase: Shal_1580.

## Reaction sequence 3
Step 1: IMP => Xanthosine 5'-phosphate. IMP + NAD+ + H2O <=> Xanthosine 5'-phosphate + NADH + H+ (R01130, EC 1.1.1.205). Catalysed by IMP dehydrogenase: Shal_1376.
Step 2: Xanthosine 5'-phosphate => GMP. ATP + Xanthosine 5'-phosphate + Ammonia <=> AMP + Diphosphate + GMP (R01230, EC 6.3.5.2). Catalysed by GMP synthase (glutamine-hydrolysing): Shal_1377. Alternatively: ATP + Xanthosine 5'-phosphate + L-Glutamine + H2O <=> AMP + Diphosphate + GMP + L-Glutamate (R01231, EC 6.3.5.2). Catalysed by GMP synthase (glutamine-hydrolysing): Shal_1377.
Step 3: GMP <=> GDP. ATP + GMP <=> ADP + GDP (R00332, EC 2.7.4.8). Catalysed by guanylate kinase: Shal_0392.
Step 4: GDP <=> GTP. ATP + GDP <=> ADP + GTP (R00330, EC 2.7.4.6). Catalysed by nucleoside-diphosphate kinase: Shal_1580.

## Reaction sequence 4
Step 1: UMP <=> UDP. ATP + UMP <=> ADP + UDP (R00158, EC 2.7.4.22). Catalysed by uridylate kinase: Shal_2979.
Step 2: UDP <=> UTP. ATP + UDP <=> ADP + UTP (R00156, EC 2.7.4.6). Catalysed by nucleoside-diphosphate kinase: Shal_1580.
Step 3: UTP => CTP. ATP + UTP + Ammonia <=> ADP + Orthophosphate + CTP (R00571, EC 6.3.4.2). Catalysed by CTP synthase: Shal_1221. Alternatively: ATP + UTP + L-Glutamine + H2O <=> ADP + Orthophosphate + CTP + L-Glutamate (R00573, EC 6.3.4.2). Catalysed by CTP synthase: Shal_1221.
Step 4: CTP <=> CDP. ATP + CDP <=> ADP + CTP (R00570, EC 2.7.4.6). Catalysed by nucleoside-diphosphate kinase: Shal_1580.

## Reaction sequence 5
Step 1: IMP => N6-(1,2-Dicarboxyethyl)-AMP. GTP + IMP + L-Aspartate <=> GDP + Orthophosphate + N6-(1,2-Dicarboxyethyl)-AMP (R01135, EC 6.3.4.4). Catalysed by adenylosuccinate synthase: Shal_3680.
Step 2: N6-(1,2-Dicarboxyethyl)-AMP => AMP. N6-(1,2-Dicarboxyethyl)-AMP <=> Fumarate + AMP (R01083, EC 4.3.2.2). Catalysed by adenylosuccinate lyase: Shal_1713.
Step 3: AMP <=> ADP. ATP + AMP <=> 2 ADP (R00127, EC 2.7.4.3). Catalysed by adenylate kinase: Shal_1598.
Step 4: ADP <=> ATP. ATP + NDP <=> ADP + Nucleoside triphosphate (R00331, EC 2.7.4.6). Catalysed by nucleoside-diphosphate kinase: Shal_1580.

## Reaction sequence 6 (genes listed for only part of it)
Step 1: AMP => IMP. Reaction R00181. No gene is listed for this step.
Step 2: IMP => Inosine. IMP + H2O <=> Inosine + Orthophosphate (R01126, EC 3.1.3.5, 3.1.3.-). Catalysed by 5'-nucleotidase: Shal_1362; 5'-nucleotidase: Shal_1675; 5'/3'-nucleotidase: Shal_1227; 5'-nucleotidase / UDP-sugar diphosphatase: Shal_2226, Shal_2390, Shal_3368; GMP/IMP 5'-nucleotidase: Shal_4163.
Step 3: From the substrate of step 1: AMP => Adenosine. AMP + H2O <=> Adenosine + Orthophosphate (R00183, EC 3.1.3.5). Catalysed by 5'-nucleotidase: Shal_1362; 5'-nucleotidase: Shal_1675; 5'/3'-nucleotidase: Shal_1227; 5'-nucleotidase / UDP-sugar diphosphatase: Shal_2226, Shal_2390, Shal_3368.
Step 4: Adenosine => Inosine. Adenosine + H2O <=> Inosine + Ammonia (R01560, EC 3.5.4.4). Catalysed by adenosine deaminase: Shal_3477; purine-nucleoside/S-methyl-5'-thioadenosine phosphorylase / adenosine deaminase: Shal_3247.
Step 5: Inosine <=> Hypoxanthine. Inosine + Orthophosphate <=> Hypoxanthine + alpha-D-Ribose 1-phosphate (R01863, EC 2.4.2.1). Catalysed by purine-nucleoside phosphorylase: Shal_2543; purine-nucleoside phosphorylase: Shal_0726, Shal_3133, Shal_3869; purine-nucleoside/S-methyl-5'-thioadenosine phosphorylase / adenosine deaminase: Shal_3247; purine/pyrimidine-nucleoside phosphorylase: Shal_3756.
Step 6: Hypoxanthine => Xanthine. Reaction R01768 or R01769. No gene is listed for this step.
Step 7: Xanthine => Urate. Reaction R02103 or R02107. No gene is listed for this step.

## Reaction sequence 7 (genes listed for only part of it)
Step 1: GMP => Guanosine. GMP + H2O <=> Guanosine + Orthophosphate (R01227, EC 3.1.3.5, 3.1.3.-). Catalysed by 5'-nucleotidase: Shal_1362; 5'-nucleotidase: Shal_1675; 5'/3'-nucleotidase: Shal_1227; 5'-nucleotidase / UDP-sugar diphosphatase: Shal_2226, Shal_2390, Shal_3368; GMP/IMP 5'-nucleotidase: Shal_4163.
Step 2: Guanosine <=> Guanine. Guanosine + Orthophosphate <=> Guanine + alpha-D-Ribose 1-phosphate (R02147, EC 2.4.2.1). Catalysed by purine-nucleoside phosphorylase: Shal_2543; purine-nucleoside phosphorylase: Shal_0726, Shal_3133, Shal_3869; purine-nucleoside/S-methyl-5'-thioadenosine phosphorylase / adenosine deaminase: Shal_3247; purine/pyrimidine-nucleoside phosphorylase: Shal_3756.
Step 3: Guanine => Xanthine. Guanine + H2O <=> Xanthine + Ammonia (R01676, EC 3.5.4.3). Catalysed by guanine deaminase: Shal_0659, Shal_3314.
Step 4: Xanthine => Urate. Reaction R02103 or R02107. No gene is listed for this step.

## Further reactions
- AMP => Adenine. AMP + H2O <=> Adenine + D-Ribose 5-phosphate (R00182, EC 3.2.2.4). Catalysed by pyrimidine/purine-5'-nucleotide nucleosidase: Shal_3065.
- Adenine <=> AMP. AMP + Diphosphate <=> Adenine + 5-Phospho-alpha-D-ribose 1-diphosphate (R00190, EC 2.4.2.7). Catalysed by adenine phosphoribosyltransferase: Shal_1589.
- Adenine => Hypoxanthine. Adenine + H2O <=> Hypoxanthine + Ammonia (R01244, EC 3.5.4.2). Catalysed by adenine deaminase: Shal_2836.
- Hypoxanthine => IMP. IMP + Diphosphate <=> Hypoxanthine + 5-Phospho-alpha-D-ribose 1-diphosphate (R01132, EC 2.4.2.8). Catalysed by hypoxanthine phosphoribosyltransferase: Shal_0745.
- GMP => IMP. IMP + Ammonia + NADP+ <=> GMP + NADPH + H+ (R01134, EC 1.7.1.7). Catalysed by GMP reductase: Shal_4281.
- dGTP => Deoxyguanosine. dGTP + H2O <=> Deoxyguanosine + Triphosphate (R01856, EC 3.1.5.1). Catalysed by dGTPase: Shal_2248.
- dGMP => Deoxyguanosine. dGMP + H2O <=> Deoxyguanosine + Orthophosphate (R01968, EC 3.1.3.5, 3.1.3.89). Catalysed by 5'-nucleotidase: Shal_1362; 5'-nucleotidase: Shal_1675; 5'/3'-nucleotidase: Shal_1227; 5'-deoxynucleotidase: Shal_2247; 5'-nucleotidase / UDP-sugar diphosphatase: Shal_2226, Shal_2390, Shal_3368.
- Deoxyguanosine <=> Guanine. Deoxyguanosine + Orthophosphate <=> Guanine + 2-Deoxy-D-ribose 1-phosphate (R01969, EC 2.4.2.1). Catalysed by purine-nucleoside phosphorylase: Shal_2543; purine-nucleoside phosphorylase: Shal_0726, Shal_3133, Shal_3869.
- Guanine => GMP. GMP + Diphosphate <=> Guanine + 5-Phospho-alpha-D-ribose 1-diphosphate (R01229, EC 2.4.2.22, 2.4.2.8). Catalysed by hypoxanthine phosphoribosyltransferase: Shal_0745; xanthine phosphoribosyltransferase: Shal_1847.
- dGMP <=> dGDP. ATP + dGMP <=> ADP + dGDP (R02090, EC 2.7.4.8). Catalysed by guanylate kinase: Shal_0392.
- CMP => Cytosine. CMP + H2O <=> Cytosine + D-Ribose 5-phosphate (R00510, EC 3.2.2.10). Catalysed by pyrimidine/purine-5'-nucleotide nucleosidase: Shal_3065.
- Cytosine => Uracil. Cytosine + H2O <=> Uracil + Ammonia (R00974, EC 3.5.4.1). Catalysed by cytosine/creatinine deaminase: Shal_2160.
- Uracil => UMP. UMP + Diphosphate <=> Uracil + 5-Phospho-alpha-D-ribose 1-diphosphate (R00966, EC 2.4.2.9). Catalysed by uracil phosphoribosyltransferase: Shal_1681.
- UMP => Uridine. UMP + H2O <=> Uridine + Orthophosphate (R00963, EC 3.1.3.5, 3.1.3.-). Catalysed by 5'-nucleotidase: Shal_1362; 5'-nucleotidase: Shal_1675; 5'/3'-nucleotidase: Shal_1227; pyrimidine 5'-nucleotidase: Shal_2433; 5'-nucleotidase / UDP-sugar diphosphatase: Shal_2226, Shal_2390, Shal_3368.
- Uridine => UMP. ATP + Uridine <=> ADP + UMP (R00964, EC 2.7.1.48). Catalysed by uridine kinase: Shal_2379.
- UMP => Uracil. UMP + H2O <=> Uracil + D-Ribose 5-phosphate (R12955, EC 3.2.2.10). Catalysed by pyrimidine/purine-5'-nucleotide nucleosidase: Shal_3065.
- Uridine => UMP. GTP + Uridine <=> GDP + UMP (R00968, EC 2.7.1.48). Catalysed by uridine kinase: Shal_2379.
- Uridine => Uracil. Uridine + H2O <=> Uracil + D-Ribose (R01080, EC 3.2.2.3, 3.2.2.8). Catalysed by pyrimidine-specific ribonucleoside hydrolase: Shal_2421.
- Uridine <=> Uracil. Uridine + Orthophosphate <=> Uracil + alpha-D-Ribose 1-phosphate (R01876, EC 2.4.2.2, 2.4.2.3). Catalysed by uridine phosphorylase: Shal_0535; purine/pyrimidine-nucleoside phosphorylase: Shal_3756.
- CMP => Cytidine. CMP + H2O <=> Cytidine + Orthophosphate (R00511, EC 3.1.3.5, 3.1.3.-). Catalysed by 5'-nucleotidase: Shal_1362; 5'-nucleotidase: Shal_1675; 5'/3'-nucleotidase: Shal_1227; pyrimidine 5'-nucleotidase: Shal_2433; 5'-nucleotidase / UDP-sugar diphosphatase: Shal_2226, Shal_2390, Shal_3368.
- Cytidine => CMP. ATP + Cytidine <=> ADP + CMP (R00513, EC 2.7.1.48). Catalysed by uridine kinase: Shal_2379.
- CMP <=> CDP. ATP + CMP <=> ADP + CDP (R00512, EC 2.7.4.25). Catalysed by CMP/dCMP kinase: Shal_2044.
- Cytidine => CMP. GTP + Cytidine <=> GDP + CMP (R00517, EC 2.7.1.48). Catalysed by uridine kinase: Shal_2379.
- Cytidine => Uridine. Cytidine + H2O <=> Uridine + Ammonia (R01878, EC 3.5.4.5). Catalysed by cytidine deaminase: Shal_1783.
- Cytidine => Cytosine. Cytidine + H2O <=> Cytosine + D-Ribose (R02137, EC 3.2.2.8). Catalysed by pyrimidine-specific ribonucleoside hydrolase: Shal_2421.
- Cytidine <=> Cytosine. Cytidine + Orthophosphate <=> Cytosine + alpha-D-Ribose 1-phosphate (R02296, EC 2.4.2.2). Catalysed by purine/pyrimidine-nucleoside phosphorylase: Shal_3756.
- dCMP => dUMP. dCMP + H2O <=> dUMP + Ammonia (R01663, EC 3.5.4.12). Catalysed by dCMP deaminase: Shal_3351.
- dUMP => dUDP. ATP + dUMP <=> ADP + dUDP (R02098, EC 2.7.4.9). Catalysed by dTMP kinase: Shal_2376.
- dUMP => Deoxyuridine. dUMP + H2O <=> Deoxyuridine + Orthophosphate (R02102, EC 3.1.3.5, 3.1.3.89, 3.1.3.-). Catalysed by 5'-nucleotidase: Shal_1362; 5'-nucleotidase: Shal_1675; 5'/3'-nucleotidase: Shal_1227; 5'-deoxynucleotidase: Shal_2247; pyrimidine 5'-nucleotidase: Shal_2433; 5'-nucleotidase / UDP-sugar diphosphatase: Shal_2226, Shal_2390, Shal_3368.
- Deoxyuridine => dUMP. ATP + Deoxyuridine <=> ADP + dUMP (R02099, EC 2.7.1.21). Catalysed by thymidine kinase: Shal_2941.
- dCMP => Deoxycytidine. dCMP + H2O <=> Deoxycytidine + Orthophosphate (R01664, EC 3.1.3.5, 3.1.3.89, 3.1.3.-). Catalysed by 5'-nucleotidase: Shal_1362; 5'-nucleotidase: Shal_1675; 5'/3'-nucleotidase: Shal_1227; 5'-deoxynucleotidase: Shal_2247; pyrimidine 5'-nucleotidase: Shal_2433; 5'-nucleotidase / UDP-sugar diphosphatase: Shal_2226, Shal_2390, Shal_3368.
- dCMP <=> dCDP. ATP + dCMP <=> ADP + dCDP (R01665, EC 2.7.4.25). Catalysed by CMP/dCMP kinase: Shal_2044.
- Deoxycytidine => Deoxyuridine. Deoxycytidine + H2O <=> Deoxyuridine + Ammonia (R02485, EC 3.5.4.5). Catalysed by cytidine deaminase: Shal_1783.
- dTMP => Thymidine. dTMP + H2O <=> Thymidine + Orthophosphate (R01569, EC 3.1.3.5, 3.1.3.89, 3.1.3.-). Catalysed by 5'-nucleotidase: Shal_1362; 5'-nucleotidase: Shal_1675; 5'/3'-nucleotidase: Shal_1227; 5'-deoxynucleotidase: Shal_2247; pyrimidine 5'-nucleotidase: Shal_2433; 5'-nucleotidase / UDP-sugar diphosphatase: Shal_2226, Shal_2390, Shal_3368.
- Thymidine => dTMP. ATP + Thymidine <=> ADP + dTMP (R01567, EC 2.7.1.21). Catalysed by thymidine kinase: Shal_2941.
- dTMP => Thymine. dTMP + H2O <=> Thymine + 2-Deoxy-D-ribose 1-phosphate (R12956, EC 3.2.2.10). Catalysed by pyrimidine/purine-5'-nucleotide nucleosidase: Shal_3065.
- Thymidine <=> Thymine. Thymidine + Orthophosphate <=> Thymine + 2-Deoxy-D-ribose 1-phosphate (R01570, EC 2.4.2.2, 2.4.2.4). Catalysed by thymidine phosphorylase: Shal_3135; purine/pyrimidine-nucleoside phosphorylase: Shal_3756.
- dTTP => dTMP. dTTP + H2O <=> dTMP + Diphosphate (R11323, EC 3.6.1.9, 3.6.1.-). Catalysed by nucleoside triphosphate diphosphatase: Shal_1220; nucleoside triphosphate pyrophosphatase: Shal_3836.
- Inosine <=> IMP. ATP + Inosine <=> ADP + IMP (R01131, EC 2.7.1.73). Catalysed by inosine kinase: Shal_1600.
- Adenosine <=> Adenine. Adenosine + Orthophosphate <=> Adenine + alpha-D-Ribose 1-phosphate (R01561, EC 2.4.2.1). Catalysed by purine-nucleoside phosphorylase: Shal_2543; purine-nucleoside phosphorylase: Shal_0726, Shal_3133, Shal_3869; purine-nucleoside/S-methyl-5'-thioadenosine phosphorylase / adenosine deaminase: Shal_3247; purine/pyrimidine-nucleoside phosphorylase: Shal_3756.
- Xanthine => Xanthosine 5'-phosphate. Xanthosine 5'-phosphate + Diphosphate <=> Xanthine + 5-Phospho-alpha-D-ribose 1-diphosphate (R02142, EC 2.4.2.22, 2.4.2.8). Catalysed by hypoxanthine phosphoribosyltransferase: Shal_0745; xanthine phosphoribosyltransferase: Shal_1847.
- Xanthosine 5'-phosphate => Xanthosine. Xanthosine 5'-phosphate + H2O <=> Xanthosine + Orthophosphate (R02719, EC 3.1.3.5). Catalysed by 5'-nucleotidase: Shal_1362; 5'-nucleotidase: Shal_1675; 5'/3'-nucleotidase: Shal_1227; 5'-nucleotidase / UDP-sugar diphosphatase: Shal_2226, Shal_2390, Shal_3368.
- Xanthosine <=> Xanthine. Xanthosine + Orthophosphate <=> Xanthine + alpha-D-Ribose 1-phosphate (R02297, EC 2.4.2.1). Catalysed by purine-nucleoside phosphorylase: Shal_2543; purine-nucleoside phosphorylase: Shal_0726, Shal_3133, Shal_3869; purine/pyrimidine-nucleoside phosphorylase: Shal_3756.
- ATP => AMP. ATP + H2O <=> AMP + Diphosphate (R00087, EC 3.6.1.9). Catalysed by nucleoside triphosphate diphosphatase: Shal_1220.
- ATP => dATP. ATP + Formate <=> dATP + CO2 + H2O (R11634, EC 1.1.98.6). Catalysed by ribonucleoside-triphosphate reductase (formate): Shal_2692.
- GTP => GMP. GTP + H2O <=> GMP + Diphosphate (R00426, EC 3.6.1.9). Catalysed by nucleoside triphosphate diphosphatase: Shal_1220.
- GTP => dGTP. GTP + Formate <=> dGTP + CO2 + H2O (R11633, EC 1.1.98.6). Catalysed by ribonucleoside-triphosphate reductase (formate): Shal_2692.
- UTP => UMP. UTP + H2O <=> UMP + Diphosphate (R00662, EC 3.6.1.9, 3.6.1.-). Catalysed by nucleoside triphosphate diphosphatase: Shal_1220; nucleoside triphosphate pyrophosphatase: Shal_3836; UTP pyrophosphatase: Shal_2697.
- UTP => dUTP. UTP + Formate <=> dUTP + CO2 + H2O (R11635, EC 1.1.98.6). Catalysed by ribonucleoside-triphosphate reductase (formate): Shal_2692.
- CTP => CMP. CTP + H2O <=> CMP + Diphosphate (R00515, EC 3.6.1.9, 3.6.1.-). Catalysed by nucleoside triphosphate diphosphatase: Shal_1220; nucleoside triphosphate pyrophosphatase: Shal_3836.
- CTP => dCTP. CTP + Formate <=> dCTP + CO2 + H2O (R11636, EC 1.1.98.6). Catalysed by ribonucleoside-triphosphate reductase (formate): Shal_2692.
- Guanosine <=> GMP. ATP + Guanosine <=> ADP + GMP (R01228, EC 2.7.1.73). Catalysed by inosine kinase: Shal_1600.
- XTP => Xanthosine 5'-phosphate. XTP + H2O <=> Xanthosine 5'-phosphate + Diphosphate (R02720, EC 3.6.1.66). Catalysed by XTP/dITP diphosphohydrolase: Shal_1167.
- dIDP <=> dITP. ATP + dIDP <=> ADP + dITP (R03530, EC 2.7.4.6). Catalysed by nucleoside-diphosphate kinase: Shal_1580.
- dITP => 2'-Deoxyinosine 5'-phosphate. dITP + H2O <=> 2'-Deoxyinosine 5'-phosphate + Diphosphate (R03531, EC 3.6.1.66). Catalysed by XTP/dITP diphosphohydrolase: Shal_1167.
- 2'-Deoxyinosine 5'-phosphate => Deoxyinosine. 2'-Deoxyinosine 5'-phosphate + H2O <=> Deoxyinosine + Orthophosphate (R12958, EC 3.1.3.5, 3.1.3.89). Catalysed by 5'-nucleotidase: Shal_1362; 5'-nucleotidase: Shal_1675; 5'/3'-nucleotidase: Shal_1227; 5'-deoxynucleotidase: Shal_2247; 5'-nucleotidase / UDP-sugar diphosphatase: Shal_2226, Shal_2390, Shal_3368.
- Deoxyinosine <=> Hypoxanthine. Deoxyinosine + Orthophosphate <=> Hypoxanthine + 2-Deoxy-D-ribose 1-phosphate (R02748, EC 2.4.2.1). Catalysed by purine-nucleoside phosphorylase: Shal_2543; purine-nucleoside phosphorylase: Shal_0726, Shal_3133, Shal_3869.
- XTP => XDP. XTP + H2O <=> XDP + Orthophosphate (R12589, EC 3.6.1.73). Catalysed by inosine/xanthosine triphosphatase: Shal_0822.
- ITP => IDP. ITP + H2O <=> IDP + Orthophosphate (R00719, EC 3.6.1.73). Catalysed by inosine/xanthosine triphosphatase: Shal_0822.
- IDP <=> ITP. ATP + IDP <=> ADP + ITP (R00722, EC 2.7.4.6). Catalysed by nucleoside-diphosphate kinase: Shal_1580.
- dAMP <=> dADP. ATP + dAMP <=> ADP + dADP (R01547, EC 2.7.4.3). Catalysed by adenylate kinase: Shal_1598.
- dAMP => Deoxyadenosine. dAMP + H2O <=> Deoxyadenosine + Orthophosphate (R02088, EC 3.1.3.5, 3.1.3.89). Catalysed by 5'-nucleotidase: Shal_1362; 5'-nucleotidase: Shal_1675; 5'/3'-nucleotidase: Shal_1227; 5'-deoxynucleotidase: Shal_2247; 5'-nucleotidase / UDP-sugar diphosphatase: Shal_2226, Shal_2390, Shal_3368.
- Deoxyadenosine => Deoxyinosine. Deoxyadenosine + H2O <=> Deoxyinosine + Ammonia (R02556, EC 3.5.4.4). Catalysed by adenosine deaminase: Shal_3477.
- Deoxyadenosine <=> Adenine. Deoxyadenosine + Orthophosphate <=> Adenine + 2-Deoxy-D-ribose 1-phosphate (R02557, EC 2.4.2.1). Catalysed by purine-nucleoside phosphorylase: Shal_2543; purine-nucleoside phosphorylase: Shal_0726, Shal_3133, Shal_3869.

The pathway described above: Nucleotide metabolism - Shewanella halifaxensis
KEGG pathway shl01232
Class: Pathway map

## Modules complete in this genome
- Adenine ribonucleotide biosynthesis, IMP => ADP,ATP (M00049)
- Guanine ribonucleotide biosynthesis, IMP => GDP,GTP (M00050)
- Pyrimidine ribonucleotide biosynthesis, UMP => UDP/UTP,CDP/CTP (M00052)
- Deoxyribonucleotide biosynthesis, ADP/GDP/CDP/UDP => dATP/dGTP/dCTP/dUTP (M00053)
- Pyrimidine deoxyribonucleotide biosynthesis, UDP => dTTP (M00938)
